One subsystem of 158879.11 (emmamglass/PATHGENN), a genome-scale metabolic model of Staphylococcus aureus subsp. aureus N315: 14 reactions and 20 genes.
The model file names no subsystems; reactions are grouped by the subsystem or pathway that their identifiers have in BiGG, VMH, KEGG or MetaCyc, so a group may be only a fragment of its pathway.
The model names genes by KEGG entries, such as sau:SA1542. These are probably homologs, not this organism's own genes.

1. Glycerophosphodiester phosphodiesterase (Glycerophosphoethanolamine), EC 3.1.4.2, 3.1.4.46
   Glycerophosphoethanolamine + H2O → Aminoethanol + H+ + Glycerol-3-phosphate  (cytosol)
   Genes: sau:SA1542 or sau:SA0820 or bcf:bcf_13095 or sau:SA0220 or sau:SA0969 or sau:SA0036

2. CDPdiacylglycerol:sn-glycerol-3-phosphate 3-phosphatidyltransferase, EC 2.7.8.5
   Glycerol-3-phosphate + CDP-diacylglycerol ⇌ CMP + Phosphatidylglycerophosphate + H+  (cytosol)
   Genes: sau:SA1126

3. Phosphatidylglycerophosphate phosphohydrolase, EC 3.1.3.27
   H2O + Phosphatidylglycerophosphate ⇌ Phosphate + Phosphatidylglycerol  (cytosol)
   Genes: pit:PIN17_A0288

4. Phosphatidylglycerol cholinephosphohydrolase, EC 3.1.4.3
   Phosphatidylglycerol + H2O ⇌ H+ + Glycerol-3-phosphate + 1,2-Diacyl-sn-glycerol  (cytosol)
   Genes: sam:MW1940 or suf:SARLGA251_18220

5. RXN-6841, EC 1.1.5.3, 1.1.99.5
   FAD + Glycerol-3-phosphate ⇌ FADH2 + Glycerone-phosphate  (cytosol)
   Genes: sau:SA1142

6. 1.1.1.8-RXN, EC 1.1.1.94
   NAD + Glycerol-3-phosphate ⇌ NADH + H+ + Glycerone-phosphate  (cytosol)
   Genes: sau:SA1306

7. Glycerol-3-Phosphate Dehydrogenase (Nad(P)+)-(Nadp), EC 1.1.1.94
   NADP + Glycerol-3-phosphate ⇌ NADPH + H+ + Glycerone-phosphate  (cytosol)
   Genes: sau:SA1306

8. Geranylgeranyl Diphosphate:Sn-Glyceryl Phosphate Geranylgeranyltransferase, EC 2.5.1.41
   Geranylgeranyl diphosphate + Glycerol-3-phosphate → sn-3-O-(Geranylgeranyl)glycerol 1-phosphate + PPi + H+  (cytosol)
   Genes: mez:Mtc_2486

9. CTP:sn-glycerol-3-phosphate cytidylyltransferase, EC 2.7.7.39
   CTP + Glycerol-3-phosphate ⇌ CDPglycerol + PPi  (cytosol)
   Genes: sau:SA0597

10. Phosphatidylethanolamine Ethanolaminephosphohydrolase, EC 3.1.4.3
   H2O + Phosphatidylethanolamine ⇌ Phosphoethanolamine + H+ + 1,2-Diacyl-sn-glycerol  (cytosol)
   Genes: sam:MW1940 or suf:SARLGA251_18220

11. cardiolipin synthase, EC 2.7.8.-
   2 Phosphatidylglycerol ⇌ Cardiolipin + Glycerol  (cytosol)
   Genes: sau:SA1891 or sau:SA1155

12. Sn-Glycero-3-Phosphocholine Glycerophosphohydrolase, EC 3.1.4.2, 3.1.4.46
   Glycerophosphocholine + H2O → Choline + H+ + Glycerol-3-phosphate  (cytosol)
   Genes: sau:SA1542 or sau:SA0820 or bcf:bcf_13095 or sau:SA0220 or sau:SA0969 or sau:SA0036

13. Phsophatidyl-L-serine carboxy-lyase, EC 4.1.1.65
   ps_BS + H+ ⇌ Phosphatidylethanolamine + CO2  (cytosol)
   Genes: tth:TT_C0815 or lbl:LBL_1850 or lst:LSS_02669

14. CTP:phosphatidate cytidyltransferase, EC 2.7.7.41
   CTP + 1,2-diacyl-sn-glycerol 3-phosphate ⇌ PPi + CDP-diacylglycerol  (cytosol)
   Genes: sau:SA1104

Subsystem: Glycerophospholipid metabolism